Reactions with no subsystem in Saccharomyces cerevisiae S288C
Subsystem of iFF708 (Sophlechim/Modelagem-in-silico-de-plataformas-microbianas-em-escala-gen-mica), a genome-scale metabolic model of Saccharomyces cerevisiae S288C. It holds 3 reactions.

1. Malonate semialdehyde formation (PpMdIC)
   oxaloacetate_C4H4O5 -> CO2_CO2 + malonate semialdehyde  (cytosol)

2. 3-HP Production (CaMCRN)
   malonate semialdehyde + NADPH_C21H30N7O17P3 -> NADP(+)_C21H28N7O17P3 + hydroxypropionic acid_3HP  (cytosol)

3. Transport of 3-HP, extracellular (1002_)
   hydroxypropionic acid_3HP [cytosol] <-> hydroxypropionic acid_3HP [extracellular space]